Vitamin B6 metabolism - Mesorhizobium sp. AR10
KEGG pathway mesu00750
Organism: Mesorhizobium sp. AR10 (Prokaryotes > Bacteria > Alphaproteobacteria > Mesorhizobium)
Derived from the reference map by orthology, which does not show that the pathway is active here.
Only part of this genome's gene assignments is listed here.
Class: Metabolism > Metabolism of cofactors and vitamins

[Reactions]
  O-Phospho-4-hydroxy-L-threonine => 2-Amino-3-oxo-4-phosphonooxybutyrate. O-Phospho-4-hydroxy-L-threonine + NAD+ <=> 2-Amino-3-oxo-4-phosphonooxybutyrate + NADH + H+ (R05681, EC 1.1.1.262). Catalysed by 4-hydroxythreonine-4-phosphate dehydrogenase: pdxA (LHFGNBLO_005117).
  2-Amino-3-oxo-4-phosphonooxybutyrate => 3-Amino-2-oxopropyl phosphate. 2-Amino-3-oxo-4-phosphonooxybutyrate <=> 3-Amino-2-oxopropyl phosphate + CO2 (R07406, EC 1.1.1.262). Catalysed by 4-hydroxythreonine-4-phosphate dehydrogenase: pdxA.
  Pyridoxine phosphate => Pyridoxal phosphate. Pyridoxine phosphate + Oxygen <=> Hydrogen peroxide + Pyridoxal phosphate (R00278, EC 1.4.3.5). Catalysed by pyridoxamine 5'-phosphate oxidase: pdxH (LHFGNBLO_005440).
  O-Phospho-4-hydroxy-L-threonine => 4-Hydroxy-L-threonine. O-Phospho-4-hydroxy-L-threonine + H2O <=> 4-Hydroxy-L-threonine + Orthophosphate (R05086, EC 4.2.3.1). Catalysed by threonine synthase: thrC (LHFGNBLO_005394).
  Pyridoxal => Pyridoxal phosphate. ATP + Pyridoxal <=> ADP + Pyridoxal phosphate (R00174, EC 2.7.1.35). Catalysed by pyridoxine kinase: pdxY (LHFGNBLO_001270).
  Pyridoxine <=> Pyridoxal. Pyridoxine + Oxygen <=> Pyridoxal + Hydrogen peroxide (R01711, EC 1.4.3.5). Catalysed by pyridoxamine 5'-phosphate oxidase: pdxH.
  Pyridoxine => Pyridoxine phosphate. ATP + Pyridoxine <=> ADP + Pyridoxine phosphate (R01909, EC 2.7.1.35). Catalysed by pyridoxine kinase: pdxY.
  Pyridoxamine phosphate => Pyridoxal phosphate. Pyridoxamine phosphate + H2O + Oxygen <=> Pyridoxal phosphate + Ammonia + Hydrogen peroxide (R00277, EC 1.4.3.5). Catalysed by pyridoxamine 5'-phosphate oxidase: pdxH.
  Pyridoxamine <=> Pyridoxal. Pyridoxamine + H2O + Oxygen <=> Pyridoxal + Ammonia + Hydrogen peroxide (R01710, EC 1.4.3.5). Catalysed by pyridoxamine 5'-phosphate oxidase: pdxH.
  Pyridoxamine => Pyridoxamine phosphate. ATP + Pyridoxamine <=> ADP + Pyridoxamine phosphate (R02493, EC 2.7.1.35). Catalysed by pyridoxine kinase: pdxY.
